Path2Models BMID000000140271: Reactions with no subsystem (part 5 of 6)
Organism: Ferrimonas balearica (strain DSM 9799 / CCM 4581 / PAT)
799 reactions and 587 genes.

530. MNXR64084_i, EC 2.3.1.41
   a cis-delta15-C34:1-[acp] + a malonyl-[acp] ⇌ a cis-delta17-3-oxo-C36:1-[acp] + CO(2) + holo-[acyl-carrier protein]  (intracellular)
   Genes: MetaCyc_GHY2_1440_MONOMER or MetaCyc_GHY2_1444_MONOMER or MetaCyc_GHY2_2734_MONOMER

531. MNXR64086_i, EC 1.1.1.100
   H(+) + a cis-delta17-3-oxo-C36:1-[acp] + NADPH ⇌ a cis-delta17-3-hydroxyC36:1-[acp] + NADP(+)  (intracellular)
   Genes: MetaCyc_GHY2_1442_MONOMER or MetaCyc_GHY2_3664_MONOMER

532. MNXR24132_i, EC 1.3.1.10
   H(+) + a trans-Δ3-cis-Δ5-dodecenoyl-[acp] + NADPH ⇌ a cis-Δ5-dodecenoyl-[acp] + NADP(+)  (intracellular)

533. MNXR37315_i, EC 2.3.1.41
   a 3-oxo-cis-Δ7-tetradecenoyl-[acp] + CO(2) + holo-[acyl-carrier protein] ⇌ a cis-Δ5-dodecenoyl-[acp] + a malonyl-[acp]  (intracellular)
   Genes: MetaCyc_GHY2_1440_MONOMER or MetaCyc_GHY2_1444_MONOMER or MetaCyc_GHY2_2734_MONOMER

534. MNXR64009_i, EC 2.3.1.41
   a cis-delta17-C36:1-[acp] + a malonyl-[acp] ⇌ a cis-delta19-3-oxo-C38:1-[acp] + CO(2) + holo-[acyl-carrier protein]  (intracellular)
   Genes: MetaCyc_GHY2_1440_MONOMER or MetaCyc_GHY2_1444_MONOMER or MetaCyc_GHY2_2734_MONOMER

535. MNXR64020_i, EC 2.3.1.41
   a cis-delta11-3-oxo-C30:1-[acp] + CO(2) + holo-[acyl-carrier protein] ⇌ a cis-delta9-C28:1-[acp] + a malonyl-[acp]  (intracellular)
   Genes: MetaCyc_GHY2_1440_MONOMER or MetaCyc_GHY2_1444_MONOMER or MetaCyc_GHY2_2734_MONOMER

536. MNXR64045_i, EC 2.3.1.41
   a cis-delta5-C24:1-[acp] + a malonyl-[acp] ⇌ a cis-delta7-3-oxo-C26:1-[acp] + CO(2) + holo-[acyl-carrier protein]  (intracellular)
   Genes: MetaCyc_GHY2_1440_MONOMER or MetaCyc_GHY2_1444_MONOMER or MetaCyc_GHY2_2734_MONOMER

537. MNXR37885_i, EC 2.3.1.41
   CO(2) + a 3-oxo-palmitoyl-[acp] + holo-[acyl-carrier protein] ⇌ a myristoyl-[acp] + a malonyl-[acp]  (intracellular)

538. MNXR64034_i, EC 2.3.1.41
   a cis-delta11-C30:1-[acp] + a malonyl-[acp] ⇌ a cis-delta13-3-oxo-C32:1-[acp] + CO(2) + holo-[acyl-carrier protein]  (intracellular)
   Genes: MetaCyc_GHY2_1440_MONOMER or MetaCyc_GHY2_1444_MONOMER or MetaCyc_GHY2_2734_MONOMER

539. MNXR64047_i, EC 2.3.1.41
   a cis-delta13-C32:1-[acp] + a malonyl-[acp] ⇌ a cis-delta15-3-oxo-C34:1-[acp] + CO(2) + holo-[acyl-carrier protein]  (intracellular)
   Genes: MetaCyc_GHY2_1440_MONOMER or MetaCyc_GHY2_1444_MONOMER or MetaCyc_GHY2_2734_MONOMER

540. MNXR64038_i, EC 2.3.1.41
   a cis-docos-3-enoyl-[acp] + a malonyl-[acp] ⇌ a cis-delta5-3-oxo-C24:1-[acp] + CO(2) + holo-[acyl-carrier protein]  (intracellular)
   Genes: MetaCyc_GHY2_1440_MONOMER or MetaCyc_GHY2_1444_MONOMER or MetaCyc_GHY2_2734_MONOMER

541. MNXR64080_i, EC 1.1.1.100
   H(+) + a cis-delta5-3-oxo-C24:1-[acp] + NADPH ⇌ a cis-delta5-3-hydroxyC24:1-[acp] + NADP(+)  (intracellular)
   Genes: MetaCyc_GHY2_1442_MONOMER or MetaCyc_GHY2_3664_MONOMER

542. MNXR24381_i, EC 1.3.1.-
   a (1'-hydroxy-3',5'-dioxo-2'-(3''-oxobutanoyl)cyclohexyl)-3,5-dioxohexanethioate-[PKS-acp] + NADPH ⇌ a (1',5'-dihydroxy-3'-oxo-2'-(3''-oxobutanoyl)cyclohexyl)-3,5-dioxohexanethioate-[PKS-acp] + NADP(+)  (intracellular)
   Genes: MetaCyc_GHY2_1055_MONOMER or MetaCyc_GHY2_3466_MONOMER

543. MNXR22202_i, EC 1.3.1.34
   NADPH + a trans-2,trans-4-dienoyl-CoA ⇌ NADP(+) + a trans-3-enoyl-CoA  (intracellular)
   Genes: MetaCyc_GHY2_2016_MONOMER

544. MNXR22954_i, EC 1.3.1.34
   H(+) + NADP(+) + a trans-3-enoyl-CoA ⇌ a 2-trans-4-cis-dienoyl-CoA + NADPH  (intracellular)
   Genes: MetaCyc_GHY2_2016_MONOMER

545. MNXR20300_i, EC 1.3.1.34
   H(+) + trans-Δ2, cis-Δ4-decadienoyl-CoA + NADPH ⇌ NADP(+) + trans-dec-2-enoyl-CoA  (intracellular)
   Genes: MetaCyc_GHY2_2016_MONOMER

546. RXN0-7021
   2-dehydro-L-idonate + NADPH + H(+) ⇌ L-idonate + NADP(+)  (intracellular)
   Genes: MetaCyc_GHY2_3490_MONOMER

547. RXN0-7020
   2,5-didehydro-D-gluconate + NADPH + H(+) ⇌ 2-dehydro-L-idonate + NADP(+)  (intracellular)
   Genes: MetaCyc_GHY2_1850_MONOMER

548. 5-dehydro-D-gluconate:NADP+ 2-oxidoreductase (MNXR10005_i), EC 1.1.1.-, 1.1.1.215
   H(+) + NADPH + 2,5-didehydro-D-gluconate ⇌ NADP(+) + 5-dehydro-D-gluconate  (intracellular)
   Genes: MetaCyc_GHY2_3490_MONOMER

549. MNXR37828_i, EC 1.14.13.-
   3 H(+) + NADP(+) + divinyl protochlorophyllide a ⇌ NADPH + 131-oxo-magnesium-protoporphyrin IX 13-monomethyl ester  (intracellular)

550. MNXR37827_i, EC 1.14.13.-
   3 H(+) + NADP(+) + 131-oxo-magnesium-protoporphyrin IX 13-monomethyl ester ⇌ NADPH + 131-hydroxy-magnesium-protoporphyrin IX 13-monomethyl ester  (intracellular)

551. MNXR52397_i, EC 1.14.13.-
   H2O + NADPH + magnesium-protoporphyrin IX 13-monomethyl ester ⇌ 3 H(+) + NADP(+) + 131-hydroxy-magnesium-protoporphyrin IX 13-monomethyl ester  (intracellular)

552. MNXR3146_i, EC 1.1.1.86
   H(+) + (S)-2-hydroxy-2-ethyl-3-oxobutanoate + NADPH ⇌ (2R,3R)-2,3-dihydroxy-3-methylpentanoate + NADP(+)  (intracellular)
   Genes: MetaCyc_GHY2_3791_MONOMER

553. 2-dehydro-D-gluconate:NADP+ 2-oxidoreductase (MNXR1609_i), EC 1.1.1.274
   H(+) + NADPH + 2,5-didehydro-D-gluconate ⇌ NADP(+) + 2-dehydro-D-gluconate  (intracellular)
   Genes: MetaCyc_GHY2_1850_MONOMER

554. MNXR62989_i, EC 1.1.1.100
   H(+) + NADPH + 3-oxo-docosapentaenoyl-CoA ⇌ NADP(+) + 3-hydroxy-docosapentaenoyl-CoA  (intracellular)
   Genes: MetaCyc_GHY2_1442_MONOMER or MetaCyc_GHY2_3664_MONOMER

555. MNXR23861_i, EC 1.1.1.100
   H(+) + NADPH + an acetoacetyl-[acp] ⇌ NADP(+) + a (R)-3-hydroxybutanoyl-[acp]  (intracellular)
   Genes: MetaCyc_GHY2_1442_MONOMER or MetaCyc_GHY2_3664_MONOMER

556. MNXR20006_i, EC 4.2.1.59
   H2O + a crotonyl-[acp] ⇌ a (R)-3-hydroxybutanoyl-[acp]  (intracellular)
   Genes: MetaCyc_GHY2_1008_MONOMER

557. MNXR62733_i, EC 1.1.1.100
   H(+) + NADPH + 3-oxo-eicosatrienoyl-CoA ⇌ NADP(+) + 3-hydroxy-eicosatrienoyl-CoA  (intracellular)
   Genes: MetaCyc_GHY2_1442_MONOMER or MetaCyc_GHY2_3664_MONOMER

558. MNXR23864_i, EC 1.1.1.100
   H(+) + NADPH + a 3-oxo-hexanoyl-[acp] ⇌ an (R)-3-hydroxyhexanoyl-[acp] + NADP(+)  (intracellular)
   Genes: MetaCyc_GHY2_1442_MONOMER or MetaCyc_GHY2_3664_MONOMER

559. MNXR23865_i, EC 4.2.1.59
   H2O + a trans hex-2-enoyl-[acp] ⇌ an (R)-3-hydroxyhexanoyl-[acp]  (intracellular)
   Genes: MetaCyc_GHY2_1008_MONOMER

560. MNXR20969_i, EC 1.1.1.100
   H(+) + a 3-oxo-cis-Δ9-hexadecenoyl-[acp] + NADPH ⇌ a 3R-hydroxy cis Δ9-hexadecenoyl-[acp] + NADP(+)  (intracellular)
   Genes: MetaCyc_GHY2_1442_MONOMER or MetaCyc_GHY2_3664_MONOMER

561. MNXR20970_i, EC 4.2.1.59
   a 3R-hydroxy cis Δ9-hexadecenoyl-[acp] ⇌ a trans-Δ3-cis-Δ9-hexadecenoyl-[acp] + H2O  (intracellular)
   Genes: MetaCyc_GHY2_1008_MONOMER

562. MNXR62742_i, EC 1.1.1.100
   H(+) + NADPH + a 3-oxo-docosapentaenoyl [acp] ⇌ NADP(+) + 3R-hydroxy-docosapentaenoyl [acp]  (intracellular)
   Genes: MetaCyc_GHY2_1442_MONOMER or MetaCyc_GHY2_3664_MONOMER

563. MNXR64056_i, EC 1.1.1.100
   H(+) + a cis,cis-delta7,25-3-oxo-C44:2-[acp] + NADPH ⇌ a cis,cis-delta7,25-3-hydroxyC44:2-[acp] + NADP(+)  (intracellular)
   Genes: MetaCyc_GHY2_1442_MONOMER or MetaCyc_GHY2_3664_MONOMER

564. MNXR63284_i, EC 1.1.1.36
   H(+) + NADPH + acetoacetyl-CoA ⇌ (R)-3-hydroxybutanoyl-CoA(4-) + NADP(+)  (intracellular)
   Genes: MetaCyc_GHY2_3664_MONOMER

565. MNXR64017_i, EC 1.1.1.100
   H(+) + a cis,cis-delta15,33-3-oxo-C52:2-[acp] + NADPH ⇌ a cis,cis-delta15,33-3-hydroxy C52:2-[acp] + NADP(+)  (intracellular)
   Genes: MetaCyc_GHY2_1442_MONOMER or MetaCyc_GHY2_3664_MONOMER

566. MNXR64024_i, EC 1.1.1.100
   H(+) + a cis,cis-delta5,23-3-oxo-C42:2-[acp] + NADPH ⇌ a cis,cis-delta5,23-3-hydroxyC42:2-[acp] + NADP(+)  (intracellular)
   Genes: MetaCyc_GHY2_1442_MONOMER or MetaCyc_GHY2_3664_MONOMER

567. MNXR61508_i, EC 2.3.1.41
   CO(2) + a 3-oxoacyl-[acp] + holo-[acyl-carrier protein] ⇌ a malonyl-[acp] + acyl-[acyl-carrier protein]  (intracellular)
   Genes: MetaCyc_GHY2_1440_MONOMER or MetaCyc_GHY2_1444_MONOMER or MetaCyc_GHY2_2734_MONOMER

568. MNXR47463_i, EC 2.3.1.41
   CO(2) + an acetoacetyl-[acp] + holo-[acyl-carrier protein] ⇌ acetyl-[acyl-carrier protein] + a malonyl-[acp]  (intracellular)

569. MNXR37790_i
   a 3-oxo-petroslinoyl-[acp] + CO(2) + holo-[acyl-carrier protein] ⇌ a Δ4-hexadecenoyl-[acp] + a malonyl-[acp]  (intracellular)

570. MNXR62757_i, EC 2.3.1.181
   holo-[acyl-carrier protein] + a [glycine-cleavage complex H protein] N6-octanoyl-L-lysine ⇌ an octanoyl-[acp] + glycine cleavage system lipoyl carrier  (intracellular)
   Genes: MetaCyc_GHY2_851_MONOMER

571. MNXR63219_i
   H(+) + a 2(R)-hydroperoxy fatty acid ⇌ CO(2) + H2O + fatty aldehyde  (intracellular)

572. MNXR61836_i, EC 2.3.1.37
   H(+) + glycine + succinyl-CoA ⇌ CoA + CO(2) + 5-aminolevulinate  (intracellular)
   Genes: MetaCyc_GHY2_157_MONOMER

573. R03758 (MNXR731_i), EC 1.1.1.103
   2 H(+) + L-2-amino-3-oxobutanoate ⇌ ammonioacetone + CO(2)  (intracellular)

574. (S)-3-methyl-2-oxopentanoate:NAD+ 2-oxidoreductase (CoA-methylbutanoylating) (MNXR32040_i), EC 1.2.1.-, 1.2.1.25
   CoA + (S)-3-methyl-2-oxovalerate + NAD(+) ⇌ NADH(2-) + CO(2) + 2-methylbutanoyl-CoA  (intracellular)
   Genes: MetaCyc_GHY2_391_MONOMER

575. MNXR23934_i, EC 1.3.1.9
   H(+) + NADH(2-) + a trans-octadec-2-enoyl-[acp] ⇌ a stearoyl-[acp] + NAD(+)  (intracellular)

576. RXN-13872
   NAD(+) ⇌ cyclic ADP-ribose: C15H20N5O13P2 + nicotinamide  (intracellular)

577. RXN-13873
   cyclic ADP-ribose: C15H20N5O13P2 + H2O ⇌ ADP-D-ribose + H(+)  (intracellular)

578. MNXR26379_i, EC 1.17.1.4
   2 H(+) + NADH(2-) + urate ⇌ 9H-xanthine + H2O + NAD(+)  (intracellular)
   Genes: MetaCyc_GHY2_3670_MONOMER

579. MNXR62610_i, EC 1.1.1.35
   H(+) + NADH(2-) + 3-oxodecanoyl-CoA ⇌ (S)-3-hydroxydecanoyl-CoA + NAD(+)  (intracellular)
   Genes: MetaCyc_GHY2_2749_MONOMER

580. MNXR62629_i, EC 1.1.1.35
   H(+) + NADH(2-) + 3-oxohexanoyl-CoA ⇌ (S)-3-hydroxyhexanoyl-CoA + NAD(+)  (intracellular)
   Genes: MetaCyc_GHY2_2749_MONOMER

581. MNXR21331_i, EC 1.1.1.35
   H(+) + NADH(2-) + 4-hydroxybenzoyl-acetyl-CoA ⇌ 3-(4-hydroxyphenyl)-3-hydroxy-propionyl-CoA + NAD(+)  (intracellular)
   Genes: MetaCyc_GHY2_2749_MONOMER

582. MNXR21330_i, EC 4.2.1.17
   H2O + 4-coumaroyl-CoA ⇌ 3-(4-hydroxyphenyl)-3-hydroxy-propionyl-CoA  (intracellular)
   Genes: MetaCyc_GHY2_1067_MONOMER or MetaCyc_GHY2_3407_MONOMER or MetaCyc_GHY2_1066_MONOMER or MetaCyc_GHY2_3425_MONOMER

583. MNXR22345_i, EC 1.1.1.35
   H(+) + NADH(2-) + 3-[(3aS,4S,5R,7aS)-5-hydroxy-7a-methyl-1-oxo-octahydro-1H-inden-4-yl]-3-oxopropanoyl-CoA ⇌ NAD(+) + 3-[(3aS,4S,5R,7aS)-5-hydroxy-7a-methyl-1-oxo-octahydro-1H-inden-4-yl]-3-hydroxypropanoyl-CoA  (intracellular)
   Genes: MetaCyc_GHY2_2749_MONOMER

584. MNXR22344_i, EC 4.2.1.-
   H2O + (2E)-3-[(3aS,4S,5R,7aS)-5-hydroxy-7a-methyl-1-oxo-octahydro-1H-inden-4-yl]prop-2-enoyl-CoA ⇌ 3-[(3aS,4S,5R,7aS)-5-hydroxy-7a-methyl-1-oxo-octahydro-1H-inden-4-yl]-3-hydroxypropanoyl-CoA  (intracellular)

585. MNXR22324_i, EC 1.1.1.35
   H(+) + NADH(2-) + 3,22-dioxochol-4-en-24-oyl-CoA ⇌ NAD(+) + 22-hydroxy-3-oxochol-4-en-24-oyl-CoA  (intracellular)
   Genes: MetaCyc_GHY2_2749_MONOMER

586. MNXR22320_i, EC 1.1.1.35
   H(+) + NADH(2-) + 3,24-dioxocholest-4-en-26-oyl-CoA ⇌ NAD(+) + 24-hydroxy-3-oxocholest-4-en-26-oyl-CoA  (intracellular)
   Genes: MetaCyc_GHY2_2749_MONOMER

587. MNXR24817_i, EC 1.3.1.44
   H(+) + NADH(2-) + a trans-2-enoyl-CoA ⇌ acyl-CoA + NAD(+)  (intracellular)
   Genes: MetaCyc_GHY2_2709_MONOMER

588. MNXR62623_i, EC 1.3.1.44
   H(+) + NADH(2-) + trans-hex-2-enoyl-CoA ⇌ NAD(+) + hexanoyl-CoA  (intracellular)

589. L-Histidinol:NAD+ oxidoreductase (MNXR2968_i), EC 1.1.1.23
   3 H(+) + 2 NADH(2-) + L-histidine zwitterion ⇌ L-histidinol(1+) + H2O + 2 NAD(+)  (intracellular)
   Genes: MetaCyc_GHY2_1763_MONOMER

590. MNXR37719_i, EC 1.5.1.-
   5,6,7,8-tetrahydrobiopterin + NAD(+) ⇌ H(+) + NADH(2-) + 7,8-dihydrobiopterin  (intracellular)

591. MNXR37718_i, EC 4.2.1.96
   4a-hydroxytetrahydrobiopterin ⇌ H2O + 7,8-dihydrobiopterin  (intracellular)
   Genes: MetaCyc_GHY2_2695_MONOMER

592. MNXR22348_i
   NADH(2-) + H2O ⇌ (6S)-6beta-hydroxy-1,4,5,6-tetrahydronicotinamide adenine dinucleotide  (intracellular)

593. MNXR22349_i
   NADH(2-) + H2O ⇌ (6R)-6beta-hydroxy-1,4,5,6-tetrahydronicotinamide adenine dinucleotide  (intracellular)

594. MNXR23091_i, EC 1.2.1.-
   2 H2O + L-1-piperideine-6-carboxylate + NAD(+) ⇌ H(+) + NADH(2-) + L-2-aminoadipate  (intracellular)
   Genes: MetaCyc_GHY2_450_MONOMER

595. MNXR22911_i, EC 4.2.1.119
   H2O + a trans-2-enoyl-CoA ⇌ a (3R)-3-hydroxyacyl-CoA  (intracellular)
   Genes: MetaCyc_GHY2_1067_MONOMER or MetaCyc_GHY2_3407_MONOMER

596. MNXR22956_i, EC 4.2.1.17
   a cis-2-enoyl-CoA + H2O ⇌ a (3R)-3-hydroxyacyl-CoA  (intracellular)
   Genes: MetaCyc_GHY2_1067_MONOMER or MetaCyc_GHY2_3407_MONOMER or MetaCyc_GHY2_1066_MONOMER or MetaCyc_GHY2_3425_MONOMER

597. MNXR61630_i, EC 2.8.3.5
   3-oxo monocarboxylic acid + succinyl-CoA ⇌ 3-oxo-fatty acyl-CoA(4-) + succinate(2-)  (intracellular)
   Genes: MetaCyc_GHY2_1033_MONOMER or MetaCyc_GHY2_1034_MONOMER

598. MNXR61879_i, EC 2.3.1.109
   H(+) + CoA + N(2)-(3-carboxylatopropionyl)-L-arginine(1-) ⇌ L-argininium(1+) + succinyl-CoA  (intracellular)
   Genes: MetaCyc_GHY2_3542_MONOMER

599. MNXR63343_i, EC 2.3.1.109
   H(+) + N(2)-succinyl-L-ornithinate(1-) + CoA ⇌ L-ornithinium(1+) + succinyl-CoA  (intracellular)
   Genes: MetaCyc_GHY2_3542_MONOMER

600. MNXR64196_i, EC 2.3.1.117
   H2O + (S)-2,3,4,5-tetrahydrodipicolinate(2-) + succinyl-CoA ⇌ CoA + L-2-succinylamino-6-oxoheptanedioate(3-)  (intracellular)
   Genes: MetaCyc_GHY2_994_MONOMER

601. MNXR61844_i, EC 6.3.2.30
   ADP + cyanophycin macromolecule + phosphate ⇌ [cyanophycin]-L-aspartate + ATP + L-argininium(1+)  (intracellular)
   Genes: MetaCyc_GHY2_1263_MONOMER

602. MNXR61843_i, EC 6.3.2.29
   ATP + L-aspartate(1-) + cyanophycin macromolecule ⇌ [cyanophycin]-L-aspartate + ADP + phosphate  (intracellular)
   Genes: MetaCyc_GHY2_1263_MONOMER

603. MNXR62986_i, EC 6.3.2.30
   ATP + L-argininium(1+) + cyanophycin primer-L-aspartate ⇌ ADP + cyanophycin macromolecule + phosphate  (intracellular)
   Genes: MetaCyc_GHY2_1263_MONOMER

604. MNXR61758_i, EC 3.4.15.6
   H2O + cyanophycin macromolecule ⇌ beta-L-aspartyl-L-arginine  (intracellular)

605. MNXR63351_i
   2 H(+) + H2O + dioxygen + 4-Imidazolone-5-propanoate ⇌ NH4(+) + formate + 4-oxoglutaramate  (intracellular)

606. MNXR22864_i
   H2O + formyl-isoglutamine ⇌ formate + L-isoglutamine  (intracellular)

607. MNXR21397_i, EC 6.3.1.-
   H(+) + diphosphate(3-) + N-acetylmuramoyl-L-alanyl-D-isoglutaminyl-N-(β-D-asparaginyl)-L-lysyl-D-alanyl-D-alanine-diphosphoundecaprenyl-N-acetylglucosamine + AMP ⇌ N-acetylmuramoyl-L-alanyl-D-isoglutaminyl-N-(β-D-asparatyl)-L-lysyl-D-alanyl-D-alanine-diphosphoundecaprenyl-N-acetylglucosamine + NH4(+) + ATP  (intracellular)
   Genes: MetaCyc_GHY2_1289_MONOMER

608. RXN-14033
   alpha-aminobutyric acid + H2O ⇌ 2-oxobutanoate + NH4(+) + 2 H(+)  (intracellular)
   Genes: MetaCyc_GHY2_2697_MONOMER

609. MNXR61902_i, EC 3.5.1.44
   H2O + a [protein]-L-glutamine ⇌ NH4(+) + peptidyl-glutamate  (intracellular)
   Genes: MetaCyc_GHY2_1101_MONOMER

610. MNXR21418_i, EC 2.7.7.80
   a carboxy-adenylated small subunit of molybdopterin synthase + diphosphate(3-) ⇌ a small subunit of molybdopterin synthase + ATP  (intracellular)

611. GTP:GTP guanylyltransferase (MNXR8828_i), EC 2.7.7.65
   2 diphosphate(3-) + c-di-GMP(2-) ⇌ 2 GTP  (intracellular)
   Genes: MetaCyc_GHY2_101_MONOMER or MetaCyc_GHY2_624_MONOMER or MetaCyc_GHY2_649_MONOMER or MetaCyc_GHY2_930_MONOMER or MetaCyc_GHY2_1018_MONOMER or MetaCyc_GHY2_1521_MONOMER or MetaCyc_GHY2_1625_MONOMER or MetaCyc_GHY2_1991_MONOMER or MetaCyc_GHY2_2311_MONOMER or MetaCyc_GHY2_2862_MONOMER or MetaCyc_GHY2_2926_MONOMER or MetaCyc_GHY2_3044_MONOMER or MetaCyc_GHY2_3135_MONOMER or MetaCyc_GHY2_3362_MONOMER or MetaCyc_GHY2_3620_MONOMER or MetaCyc_GHY2_3858_MONOMER

612. MNXR20784_i, EC 6.3.4.5
   H(+) + canavaninosuccinate + diphosphate(3-) + AMP ⇌ O-ureidohomoserine + ATP + L-aspartate(1-)  (intracellular)
   Genes: MetaCyc_GHY2_332_MONOMER

613. MNXR62985_i, EC 6.3.2.29
   ATP + L-aspartate(1-) + cyanophycin primer ⇌ ADP + phosphate + cyanophycin primer-L-aspartate  (intracellular)
   Genes: MetaCyc_GHY2_1263_MONOMER

614. MNXR63860_i, EC 2.7.7.77
   H(+) + MoO2-molybdopterin cofactor + GTP ⇌ diphosphate(3-) + Mo(VI)-molybdopterin guanine dinucleotide  (intracellular)
   Genes: MetaCyc_GHY2_3742_MONOMER or MetaCyc_GHY2_3743_MONOMER

615. MNXR14612_i, EC 2.7.7.48, 2.7.7.6
   diphosphate(3-) + RNA ⇌ RNA + ribonucleoside triphosphate  (intracellular)
   Genes: MetaCyc_GHY2_116_MONOMER or MetaCyc_GHY2_264_MONOMER or MetaCyc_GHY2_265_MONOMER or MetaCyc_GHY2_307_MONOMER

616. MNXR61660_i, EC 3.1.27.1, 3.1.27.5
   RNA + H2O ⇌ a 3' phosphooligonucleotide + nucleoside 3'-phosphate  (intracellular)
   Genes: MetaCyc_GHY2_2809_MONOMER or MetaCyc_GHY2_2355_MONOMER

617. MNXR61663_i, EC 3.1.27.3, 3.1.27.4
   RNA + H2O ⇌ a 3' phosphooligonucleotide + a 3'-phosphomononucleotide  (intracellular)
   Genes: MetaCyc_GHY2_2355_MONOMER or MetaCyc_GHY2_3598_MONOMER

618. MNXR17217_i, EC 2.7.7.56, 2.7.7.8
   RNA + ribonucleoside diphosphate ⇌ RNA + phosphate  (intracellular)
   Genes: MetaCyc_GHY2_2997_MONOMER or MetaCyc_GHY2_132_MONOMER

619. ATP:nucleoside-diphosphate phosphotransferase (MNXR8314_i), EC 2.7.4.6
   H(+) + ATP + ribonucleoside diphosphate ⇌ ribonucleoside triphosphate + ADP  (intracellular)
   Genes: MetaCyc_GHY2_2872_MONOMER

620. 2'-Deoxyribonucleoside triphosphate:oxydized-thioredoxin 2'-oxidoreductase (MNXR7456_i), EC 1.17.4.2
   thioredoxin + ribonucleoside triphosphate ⇌ thioredoxin disulfide + H2O + 2'-deoxyribonucleoside triphosphate  (intracellular)
   Genes: MetaCyc_GHY2_1871_MONOMER or MetaCyc_GHY2_1872_MONOMER

621. Deoxynucleoside triphosphate:DNA deoxynucleotidyltransferase (MNXR59141_i), EC 2.7.7.31, 2.7.7.49, 2.7.7.7
   2'-deoxyribonucleoside triphosphate + DNA ⇌ diphosphate(3-) + DNA  (intracellular)
   Genes: MetaCyc_GHY2_2339_MONOMER or MetaCyc_GHY2_2_MONOMER or MetaCyc_GHY2_861_MONOMER or MetaCyc_GHY2_950_MONOMER or MetaCyc_GHY2_1012_MONOMER or MetaCyc_GHY2_1205_MONOMER or MetaCyc_GHY2_1226_MONOMER or MetaCyc_GHY2_1514_MONOMER or MetaCyc_GHY2_1919_MONOMER or MetaCyc_GHY2_3391_MONOMER or MetaCyc_GHY2_3879_MONOMER

622. MNXR36914_i, EC 3.2.2.23
   DNA + 2,6-diamino-5-formamido-4-hydroxypyrimidine ⇌ a DNA containing ring-opened 7-methylguanine + H2O  (intracellular)
   Genes: MetaCyc_GHY2_141_MONOMER

623. MNXR36846_i, EC 3.1.11.2
   DNA ⇌ DNA + a nucleoside monophosphate  (intracellular)
   Genes: MetaCyc_GHY2_2639_MONOMER

624. MNXR20176_i, EC 6.3.4.15
   a biotinylated [BCCP monomer] + diphosphate(3-) + AMP ⇌ a [biotin-carboxyl-carrier protein monomer] + ATP + biotin  (intracellular)
   Genes: MetaCyc_GHY2_251_MONOMER

625. 8-oxo-dGTP diphosphohydrolase (MNXR57617_i), EC 3.6.1.55
   H(+) + H2O + 8-oxo-dGTP ⇌ 2 H(+) + diphosphate(3-) + 8-oxo-dGMP  (intracellular)
   Genes: MetaCyc_GHY2_375_MONOMER

626. MNXR62071_i, EC 2.7.7.19
   ATP + messenger RNA ⇌ diphosphate(3-) + messenger RNA  (intracellular)
   Genes: MetaCyc_GHY2_3346_MONOMER

627. MNXR63945_i, EC 3.1.7.2
   H(+) + diphosphate(3-) + GTP ⇌ H(+) + guanosine 3'-diphosphate 5'-triphosphate + H2O  (intracellular)
   Genes: MetaCyc_GHY2_115_MONOMER

628. MNXR63502_i, EC 2.7.7.75
   H(+) + ATP + molybdopterin(3-) ⇌ diphosphate(3-) + adenylyl-molybdopterin  (intracellular)
   Genes: MetaCyc_GHY2_1370_MONOMER

629. adenylyl-molybdopterin:molybdate molybdate transferase (AMP-forming) (MNXR61222_i), EC 2.10.1.1
   H(+) + molybdic acid + adenylyl-molybdopterin ⇌ 3 H(+) + AMP + H2O + MoO2-molybdopterin cofactor  (intracellular)
   Genes: MetaCyc_GHY2_3874_MONOMER

630. MNXR24304_i, EC 2.1.3.-
   diphosphate(3-) + AMP + MONOMER0-4166 + phosphate ⇌ carbamoyl phosphate(2-) + EG10487-MONOMER + ATP  (intracellular)
   Genes: MetaCyc_GHY2_3282_MONOMER

631. 2'-Deoxyribonucleoside diphosphate:oxidized-thioredoxin 2'-oxidoreductase (MNXR7457_i), EC 1.17.4.1
   thioredoxin + ribonucleoside diphosphate ⇌ thioredoxin disulfide + H2O + 2'-deoxyribonucleoside diphosphate  (intracellular)
   Genes: MetaCyc_GHY2_2012_MONOMER or MetaCyc_GHY2_2013_MONOMER

632. MNXR64198_i
   thioredoxin ⇌ thioredoxin disulfide + 2 e(-)  (intracellular)

633. MNXR24306_i, EC 3.1.26.12
   a polycistronic tRNA precursor ⇌ a polycistronic tRNA precursor + a tRNA precursor with a 5' extension and a long 3' trailer  (intracellular)
   Genes: MetaCyc_GHY2_1432_MONOMER

634. MNXR19333_i, EC 1.13.12.16
   nitroethane + dioxygen ⇌ nitrite + acetaldehyde + MNXM9214_i  (intracellular)
   Genes: MetaCyc_GHY2_1605_MONOMER

635. fluoroacetaldehyde:L-threonine aldehydetransferase (MNXR8202_i), EC 2.2.1.8
   4-fluoro-L-threonine zwitterion + acetaldehyde ⇌ L-threonine zwitterion + fluoroacetaldehyde  (intracellular)

636. MNXR1047_i, EC 1.11.1.6
   2 H2O + acetaldehyde ⇌ hydrogen peroxide + ethanol  (intracellular)
   Genes: MetaCyc_GHY2_676_MONOMER or MetaCyc_GHY2_1508_MONOMER or MetaCyc_GHY2_1740_MONOMER

637. MNXR23435_i, EC 3.1.3.1
   ethanol + phosphate ⇌ ethyl phosphate(2-) + H2O  (intracellular)
   Genes: MetaCyc_GHY2_1292_MONOMER or MetaCyc_GHY2_1868_MONOMER or MetaCyc_GHY2_1852_MONOMER

638. MNXR22261_i, EC 1.4.3.19
   H(+) + 2-iminoacetate + hydrogen peroxide ⇌ glycine + dioxygen  (intracellular)

639. MNXR63160_i, EC 3.4.11.2
   H2O + 4-hydroxy-2-nonenal-[Cys-Gly] conjugate ⇌ glycine + 4-hydroxy-2-nonenal-[L-Cys] conjugate  (intracellular)
   Genes: MetaCyc_GHY2_1933_MONOMER

640. MNXR36124_i, EC 3.4.11.2
   S-alkyl-L-cysteine + glycine ⇌ a [Cys-Gly]-S-conjugate + H2O  (intracellular)
   Genes: MetaCyc_GHY2_1933_MONOMER

641. RXN-13907
   L-phenylalanine + 10-formyltetrahydrofolate(2-) + dioxygen ⇌ L-tyrosine zwitterion + 10-formyltetrahydrofolate-4a-carbinolamine: C20H21N7O8  (intracellular)
   Genes: MetaCyc_GHY2_2696_MONOMER

642. L-phenylalanine,tetrahydrobiopterin:oxygen oxidoreductase(4-hydroxylating) (MNXR4244_i), EC 1.14.16.1
   5,6,7,8-tetrahydrobiopterin + dioxygen + L-phenylalanine ⇌ 4a-hydroxytetrahydrobiopterin + L-tyrosine zwitterion  (intracellular)
   Genes: MetaCyc_GHY2_2696_MONOMER

643. RXN-13908
   10-formyltetrahydrofolate-4a-carbinolamine: C20H21N7O8 ⇌ q-10-formyldihydrofolate: C20H19N7O7 + H2O  (intracellular)
   Genes: MetaCyc_GHY2_2695_MONOMER

644. MNXR49244_i, EC 1.1.5.-
   pyruvate + an electron-transfer-related quinol ⇌ an electron-transfer-related quinone + (R)-lactate  (intracellular)

645. MNXR22557_i
   pyruvate + hydroxylamine ⇌ H2O + pyruvate oxime  (intracellular)

646. MNXR22800_i
   2 a biotinylated [BCCP monomer] ⇌ a biotinylated [BCCP dimer]  (intracellular)

647. MNXR62026_i, EC 2.1.2.9
   (6S)-5,6,7,8-tetrahydrofolate + N-formylmethionyl-tRNA(fMet) ⇌ 10-formyltetrahydrofolate(2-) + L-methionyl-tRNA(fMet)  (intracellular)
   Genes: MetaCyc_GHY2_22_MONOMER

648. MNXR22554_i, EC 3.5.3.1
   H(+) + urea + L-canaline ⇌ L-canavanine + H2O  (intracellular)
   Genes: MetaCyc_GHY2_3682_MONOMER

649. MNXR63614_i, EC 6.3.5.11
   2 H2O + 2 ATP + 2 L-glutamine zwitterion + cobyrinate ⇌ 3 H(+) + 2 ADP + 2 L-glutamate + 2 phosphate + cob(II)yrinic acid a,c diamide(4-)  (intracellular)
   Genes: MetaCyc_GHY2_1096_MONOMER or MetaCyc_GHY2_1103_MONOMER or MetaCyc_GHY2_3194_MONOMER

650. MNXR37935_i, EC 6.3.2.17
   a 5,10-methylene-tetrahydrofolate + ATP + L-glutamate ⇌ a 5,10-methylene-tetrahydrofolate + ADP + phosphate  (intracellular)

651. MNXR37108_i, EC 6.3.2.17
   a tetrahydrofolate-glutamate + ATP + L-glutamate ⇌ a tetrahydrofolate-glutamate + ADP + phosphate  (intracellular)

652. MNXR63001_i
   L-glutamate + N-acetylglutaminylglutamine amide ⇌ L-glutamine zwitterion + N-acetylglutaminylglutamine  (intracellular)
   Genes: MetaCyc_GHY2_1195_MONOMER or MetaCyc_GHY2_1463_MONOMER or MetaCyc_GHY2_2347_MONOMER or MetaCyc_GHY2_3164_MONOMER

653. MNXR57496_i, EC 1.11.1.11
   H(+) + ascorbate + L-dehydroascorbate ⇌ 2 Ascorbate radical  (intracellular)

654. MNXR56782_i, EC 1.11.1.11
   2 H2O + 2 Ascorbate radical ⇌ 2 H(+) + 2 ascorbate + hydrogen peroxide  (intracellular)

655. MNXR22154_i, EC 1.11.1.11
   H(+) + 2 ascorbate + hydrogen peroxide ⇌ ascorbate + 2 H2O + L-dehydroascorbate  (intracellular)

656. MNXR22392_i
   H(+) + H2O + L-dehydroascorbate ⇌ dehydroascorbate (bicyclic form)  (intracellular)

657. MNXR22391_i
   H(+) + 2,3-diketogulonate ⇌ dehydroascorbate (bicyclic form)  (intracellular)

658. MNXR22393_i
   3 H(+) + L-threonate + oxalate(2-) ⇌ hydrogen peroxide + dehydroascorbate (bicyclic form)  (intracellular)

659. MNXR22397_i
   3 H(+) + cyclic-2,3-O-oxalyl-L-threonate ⇌ dehydroascorbate (bicyclic form)  (intracellular)

660. MNXR61487_i, EC 2.1.1.63
   a DNA containing 6-O-methylguanine + peptidyl-cysteine ⇌ DNA (without 6-O-methylguanine) + a protein-S-methyl-L-cysteine  (intracellular)
   Genes: MetaCyc_GHY2_3171_MONOMER or MetaCyc_GHY2_3172_MONOMER

661. MNXR63856_i
   sn-glycerol 1-phosphate(2-) + a diacylglycerol prolipoprotein ⇌ a prolipoprotein + sn-glycerol 3-phosphate(2-)  (intracellular)
   Genes: MetaCyc_GHY2_750_MONOMER

662. MNXR61799_i, EC 3.4.23.36
   a prolipoprotein + H2O ⇌ a cleaved lipoprotein signal peptide + lipoprotein  (intracellular)
   Genes: MetaCyc_GHY2_818_MONOMER

663. RXN-13805
   hexadecanedioyl-CoA: C37H60N7O19P3S + sn-glycerol 3-phosphate(2-) ⇌ CoA + 1-C16:0-DCA-2-LPA: C19H35O9P  (intracellular)
   Genes: MetaCyc_GHY2_187_MONOMER

664. MNXR23659_i, EC 2.3.2.2
   hypoglycin A + glutathione ⇌ hypoglycin B + L-cysteinylglycine  (intracellular)
   Genes: MetaCyc_GHY2_1554_MONOMER or MetaCyc_GHY2_2655_MONOMER or MetaCyc_GHY2_3191_MONOMER

665. MNXR63158_i, EC 2.5.1.18
   glutathione + 4-hydroxynon-2-enal ⇌ 4-hydroxy-2-nonenal-glutathione conjugate  (intracellular)
   Genes: MetaCyc_GHY2_3715_MONOMER

666. MNXR20437_i, EC 2.5.1.18
   glutathione + RX ⇌ HX + a glutathione-toxin conjugate  (intracellular)
   Genes: MetaCyc_GHY2_3715_MONOMER

667. MNXR61974_i, EC 2.5.1.18
   H(+) + 2,4-dinitrophenyl-S-glutathione + Cl(-) ⇌ 1-chloro-2,4-dinitrobenzene + glutathione  (intracellular)
   Genes: MetaCyc_GHY2_3715_MONOMER